A KEGG organism pathway
Organism: Neptunomonas phycophila Scap09 (Prokaryotes > Bacteria > other Gammaproteobacteria > Oceanospirillales)
The steps and any description are KEGG's general ones. This genome's genes are matched to them by orthology.
Only part of this genome's gene assignments is listed here.

## Reactions
- Xanthosine 5'-phosphate => GMP. ATP + Xanthosine 5'-phosphate + Ammonia <=> AMP + Diphosphate + GMP (R01230, EC 6.3.5.2). Catalysed by GMP synthase (glutamine-hydrolysing): guaA (FLM49_04350).
- Xanthosine 5'-phosphate => GMP. ATP + Xanthosine 5'-phosphate + L-Glutamine + H2O <=> AMP + Diphosphate + GMP + L-Glutamate (R01231, EC 6.3.5.2). Catalysed by GMP synthase (glutamine-hydrolysing): guaA.
- dTTP => dTMP. dTTP + H2O <=> dTMP + Diphosphate (R11323, EC 3.6.1.9). Catalysed by nucleoside triphosphate diphosphatase: mazG (FLM49_13260).
- ATP => AMP. ATP + H2O <=> AMP + Diphosphate (R00087, EC 3.6.1.9). Catalysed by nucleoside triphosphate diphosphatase: mazG.
- GTP => GMP. GTP + H2O <=> GMP + Diphosphate (R00426, EC 3.6.1.9). Catalysed by nucleoside triphosphate diphosphatase: mazG.
- UTP => UMP. UTP + H2O <=> UMP + Diphosphate (R00662, EC 3.6.1.9). Catalysed by nucleoside triphosphate diphosphatase: mazG.
- CTP => CMP. CTP + H2O <=> CMP + Diphosphate (R00515, EC 3.6.1.9). Catalysed by nucleoside triphosphate diphosphatase: mazG.

The pathway described above: Nucleotide metabolism - Neptunomonas phycophila Scap09
KEGG pathway nphy01232
Class: Pathway map
